Transport [c, erm] in Saccharomyces cerevisiae S288C
Subsystem of The Consensus Genome-Scale Metabolic Model of Yeast (hongzhonglu/digital_cell_course), a genome-scale metabolic model of Saccharomyces cerevisiae S288C. It holds 72 reactions and 3 genes.

reaction | equation | compartment | EC | gene rule | PMID
laurate transport, cytoplasm-ER membrane | laurate [cytoplasm] ⇌ laurate [endoplasmic reticulum membrane] | several | - | - | -
myristate transport, cytoplasm-ER membrane | myristate [cytoplasm] ⇌ myristate [endoplasmic reticulum membrane] | several | - | - | -
palmitate transport, cytoplasm-ER membrane | palmitate [cytoplasm] ⇌ palmitate [endoplasmic reticulum membrane] | several | - | - | -
palmitoleate transport, cytoplasm-ER membrane | palmitoleate [cytoplasm] ⇌ palmitoleate [endoplasmic reticulum membrane] | several | - | - | -
stearate transport, cytoplasm-ER membrane | stearate [cytoplasm] ⇌ stearate [endoplasmic reticulum membrane] | several | - | - | -
oleate transport, cytoplasm-ER membrane | oleate [cytoplasm] ⇌ oleate [endoplasmic reticulum membrane] | several | - | - | -
malonyl-CoA transport, cytoplasm-ER membrane | malonyl-CoA [cytoplasm] ⇌ malonyl-CoA [endoplasmic reticulum membrane] | several | - | - | -
lauroyl-CoA transport, cytoplasm-ER membrane | lauroyl-CoA [cytoplasm] ⇌ lauroyl-CoA [endoplasmic reticulum membrane] | several | - | - | -
myristoyl-CoA transport, cytoplasm-ER membrane | myristoyl-CoA [cytoplasm] ⇌ myristoyl-CoA [endoplasmic reticulum membrane] | several | - | - | -
palmitoyl-CoA transport, cytoplasm-ER membrane | palmitoyl-CoA [cytoplasm] ⇌ palmitoyl-CoA [endoplasmic reticulum membrane] | several | - | - | -
palmitoleoyl-CoA transport, cytoplasm-ER membrane | palmitoleoyl-CoA(4-) [cytoplasm] ⇌ palmitoleoyl-CoA(4-) [endoplasmic reticulum membrane] | several | - | - | -
stearoyl-CoA transport, cytoplasm-ER membrane | stearoyl-CoA [cytoplasm] ⇌ stearoyl-CoA [endoplasmic reticulum membrane] | several | - | - | -
oleoyl-CoA transport, cytoplasm-ER membrane | oleoyl-CoA [cytoplasm] ⇌ oleoyl-CoA [endoplasmic reticulum membrane] | several | - | - | -
icosanoyl-CoA transport, cytoplasm-ER membrane | icosanoyl-CoA [cytoplasm] ⇌ icosanoyl-CoA [endoplasmic reticulum membrane] | several | - | - | -
docosanoyl-CoA transport, cytoplasm-ER membrane | docosanoyl-CoA [cytoplasm] ⇌ docosanoyl-CoA [endoplasmic reticulum membrane] | several | - | - | -
tetracosanoyl-CoA transport, cytoplasm-ER membrane | tetracosanoyl-CoA [cytoplasm] ⇌ tetracosanoyl-CoA [endoplasmic reticulum membrane] | several | - | - | -
hexacosanoyl-CoA transport, cytoplasm-ER membrane | hexacosanoyl-CoA [cytoplasm] ⇌ hexacosanoyl-CoA [endoplasmic reticulum membrane] | several | - | - | -
H+ transport, cytoplasm-ER membrane | H+ [cytoplasm] ⇌ H+ [endoplasmic reticulum membrane] | several | - | - | -
H2O transport, cytoplasm-ER membrane | H2O [cytoplasm] ⇌ H2O [endoplasmic reticulum membrane] | several | - | AQY2 [YLL052C] or AQY1 [YPR192W] | -
CO2 transport, cytoplasm-ER membrane | CO2 [cytoplasm] ⇌ CO2 [endoplasmic reticulum membrane] | several | - | - | -
coenzyme A transport, cytoplasm-ER membrane | CoA [cytoplasm] ⇌ CoA [endoplasmic reticulum membrane] | several | - | - | -
NADPH transport, cytoplasm-ER membrane | NADPH [cytoplasm] ⇌ NADPH [endoplasmic reticulum membrane] | several | - | - | -
NADP(+) transport, cytoplasm-ER membrane | NADP(+) [cytoplasm] ⇌ NADP(+) [endoplasmic reticulum membrane] | several | - | - | -
O2 transport, cytoplasm-ER membrane | oxygen [cytoplasm] ⇌ oxygen [endoplasmic reticulum membrane] | several | - | - | -
NADH transport, cytoplasm-ER membrane | NADH [cytoplasm] ⇌ NADH [endoplasmic reticulum membrane] | several | - | - | -
NAD transport, cytoplasm-ER membrane | NAD [cytoplasm] ⇌ NAD [endoplasmic reticulum membrane] | several | - | - | -
glycerol 3-phosphate transport, cytoplasm-ER membrane | glycerol 3-phosphate [cytoplasm] ⇌ glycerol 3-phosphate [endoplasmic reticulum membrane] | several | - | - | -
dihydroxyacetone phosphate transport, cytoplasm-ER membrane | dihydroxyacetone phosphate [cytoplasm] ⇌ dihydroxyacetone phosphate [endoplasmic reticulum membrane] | several | - | - | -
diphosphate transport, cytoplasm-ER membrane | diphosphate [cytoplasm] ⇌ diphosphate [endoplasmic reticulum membrane] | several | - | - | -
phosphate transport, cytoplasm-ER membrane | phosphate [cytoplasm] ⇌ phosphate [endoplasmic reticulum membrane] | several | - | - | -
CTP transport, cytoplasm-ER membrane | CTP [cytoplasm] ⇌ CTP [endoplasmic reticulum membrane] | several | - | - | -
CDP transport, cytoplasm-ER membrane | CDP [cytoplasm] ⇌ CDP [endoplasmic reticulum membrane] | several | - | - | -
CMP transport, cytoplasm-ER membrane | CMP [cytoplasm] ⇌ CMP [endoplasmic reticulum membrane] | several | - | - | -
CDP-ethanolamine transport, cytoplasm-ER membrane | CDP-ethanolamine [cytoplasm] ⇌ CDP-ethanolamine [endoplasmic reticulum membrane] | several | - | - | -
CDP-choline transport, cytoplasm-ER membrane | CDP-choline [cytoplasm] ⇌ CDP-choline [endoplasmic reticulum membrane] | several | - | - | -
ATP transport, cytoplasm-ER membrane | ATP [cytoplasm] ⇌ ATP [endoplasmic reticulum membrane] | several | - | - | -
AMP transport, cytoplasm-ER membrane | AMP [cytoplasm] ⇌ AMP [endoplasmic reticulum membrane] | several | - | - | -
L-serine transport, cytoplasm-ER membrane | L-serine [cytoplasm] ⇌ L-serine [endoplasmic reticulum membrane] | several | - | GAP1 [YKR039W] | -
myo-inositol transport, cytoplasm-ER membrane | myo-inositol [cytoplasm] ⇌ myo-inositol [endoplasmic reticulum membrane] | several | - | - | -
S-adenosyl-L-methionine transport, cytoplasm-ER membrane | S-adenosyl-L-methionine [cytoplasm] ⇌ S-adenosyl-L-methionine [endoplasmic reticulum membrane] | several | - | - | -
S-adenosyl-L-homocysteine transport, cytoplasm-ER membrane | S-adenosyl-L-homocysteine [cytoplasm] ⇌ S-adenosyl-L-homocysteine [endoplasmic reticulum membrane] | several | - | - | -
episterol transport, cytoplasm-ER membrane | episterol [cytoplasm] ⇌ episterol [endoplasmic reticulum membrane] | several | - | - | -
fecosterol transport, cytoplasm-ER membrane | fecosterol [cytoplasm] ⇌ fecosterol [endoplasmic reticulum membrane] | several | - | - | -
lanosterol transport, cytoplasm-ER membrane | lanosterol [cytoplasm] ⇌ lanosterol [endoplasmic reticulum membrane] | several | - | - | -
ergosterol transport, cytoplasm-ER membrane | ergosterol [cytoplasm] ⇌ ergosterol [endoplasmic reticulum membrane] | several | - | - | -
zymosterol transport, cytoplasm-ER membrane | zymosterol [cytoplasm] ⇌ zymosterol [endoplasmic reticulum membrane] | several | - | - | -
diglyceride (1-16:0, 2-16:1) transport, cytoplasm-ER membrane | diglyceride (1-16:0, 2-16:1) [cytoplasm] ⇌ diglyceride (1-16:0, 2-16:1) [endoplasmic reticulum membrane] | several | - | - | -
diglyceride (1-16:1, 2-16:1) transport, cytoplasm-ER membrane | diglyceride (1-16:1, 2-16:1) [cytoplasm] ⇌ diglyceride (1-16:1, 2-16:1) [endoplasmic reticulum membrane] | several | - | - | -
diglyceride (1-18:0, 2-16:1) transport, cytoplasm-ER membrane | diglyceride (1-18:0, 2-16:1) [cytoplasm] ⇌ diglyceride (1-18:0, 2-16:1) [endoplasmic reticulum membrane] | several | - | - | -
diglyceride (1-18:1, 2-16:1) transport, cytoplasm-ER membrane | diglyceride (1-18:1, 2-16:1) [cytoplasm] ⇌ diglyceride (1-18:1, 2-16:1) [endoplasmic reticulum membrane] | several | - | - | -
diglyceride (1-16:0, 2-18:1) transport, cytoplasm-ER membrane | diglyceride (1-16:0, 2-18:1) [cytoplasm] ⇌ diglyceride (1-16:0, 2-18:1) [endoplasmic reticulum membrane] | several | - | - | -
diglyceride (1-16:1, 2-18:1) transport, cytoplasm-ER membrane | diglyceride (1-16:1, 2-18:1) [cytoplasm] ⇌ diglyceride (1-16:1, 2-18:1) [endoplasmic reticulum membrane] | several | - | - | -
diglyceride (1-18:0, 2-18:1) transport, cytoplasm-ER membrane | diglyceride (1-18:0, 2-18:1) [cytoplasm] ⇌ diglyceride (1-18:0, 2-18:1) [endoplasmic reticulum membrane] | several | - | - | -
diglyceride (1-18:1, 2-18:1) transport, cytoplasm-ER membrane | diglyceride (1-18:1, 2-18:1) [cytoplasm] ⇌ diglyceride (1-18:1, 2-18:1) [endoplasmic reticulum membrane] | several | - | - | -
1-phosphatidyl-1D-myo-inositol (1-16:0, 2-16:1) transport, cytoplasm-ER membrane | 1-phosphatidyl-1D-myo-inositol (1-16:0, 2-16:1) [cytoplasm] ⇌ 1-phosphatidyl-1D-myo-inositol (1-16:0, 2-16:1) [endoplasmic reticulum membrane] | several | - | - | -
1-phosphatidyl-1D-myo-inositol (1-16:1, 2-16:1) transport, cytoplasm-ER membrane | 1-phosphatidyl-1D-myo-inositol (1-16:1, 2-16:1) [cytoplasm] ⇌ 1-phosphatidyl-1D-myo-inositol (1-16:1, 2-16:1) [endoplasmic reticulum membrane] | several | - | - | -
1-phosphatidyl-1D-myo-inositol (1-18:0, 2-16:1) transport, cytoplasm-ER membrane | 1-phosphatidyl-1D-myo-inositol (1-18:0, 2-16:1) [cytoplasm] ⇌ 1-phosphatidyl-1D-myo-inositol (1-18:0, 2-16:1) [endoplasmic reticulum membrane] | several | - | - | -
1-phosphatidyl-1D-myo-inositol (1-18:1, 2-16:1) transport, cytoplasm-ER membrane | 1-phosphatidyl-1D-myo-inositol (1-18:1, 2-16:1) [cytoplasm] ⇌ 1-phosphatidyl-1D-myo-inositol (1-18:1, 2-16:1) [endoplasmic reticulum membrane] | several | - | - | -
1-phosphatidyl-1D-myo-inositol (1-16:0, 2-18:1) transport, cytoplasm-ER membrane | 1-phosphatidyl-1D-myo-inositol (1-16:0, 2-18:1) [cytoplasm] ⇌ 1-phosphatidyl-1D-myo-inositol (1-16:0, 2-18:1) [endoplasmic reticulum membrane] | several | - | - | -
1-phosphatidyl-1D-myo-inositol (1-16:1, 2-18:1) transport, cytoplasm-ER membrane | 1-phosphatidyl-1D-myo-inositol (1-16:1, 2-18:1) [cytoplasm] ⇌ 1-phosphatidyl-1D-myo-inositol (1-16:1, 2-18:1) [endoplasmic reticulum membrane] | several | - | - | -
1-phosphatidyl-1D-myo-inositol (1-18:0, 2-18:1) transport, cytoplasm-ER membrane | 1-phosphatidyl-1D-myo-inositol (1-18:0, 2-18:1) [cytoplasm] ⇌ 1-phosphatidyl-1D-myo-inositol (1-18:0, 2-18:1) [endoplasmic reticulum membrane] | several | - | - | -
1-phosphatidyl-1D-myo-inositol (1-18:1, 2-18:1) transport, cytoplasm-ER membrane | 1-phosphatidyl-1D-myo-inositol (1-18:1, 2-18:1) [cytoplasm] ⇌ 1-phosphatidyl-1D-myo-inositol (1-18:1, 2-18:1) [endoplasmic reticulum membrane] | several | - | - | -
sn-glycero-3-phosphocholine transport, ER membrane-cytoplasm | sn-glycero-3-phosphocholine [endoplasmic reticulum membrane] ⇌ sn-glycero-3-phosphocholine [cytoplasm] | several | - | - | -
ergosterol ester transport, ER membrane-cytoplasm | ergosterol ester backbone [endoplasmic reticulum membrane] ⇌ ergosterol ester backbone [cytoplasm] | several | - | - | -
phosphatidyl-L-serine transport, ER membrane-cytoplasm | phosphatidyl-L-serine backbone [endoplasmic reticulum membrane] ⇌ phosphatidyl-L-serine backbone [cytoplasm] | several | - | - | -
phosphatidylcholine transport, ER membrane-cytoplasm | phosphatidylcholine backbone [endoplasmic reticulum membrane] ⇌ phosphatidylcholine backbone [cytoplasm] | several | - | - | -
phosphatidylethanolamine transport, ER membrane-cytoplasm | phosphatidylethanolamine backbone [endoplasmic reticulum membrane] ⇌ phosphatidylethanolamine backbone [cytoplasm] | several | - | - | -
triglyceride transport, ER membrane-cytoplasm | triglyceride backbone [endoplasmic reticulum membrane] ⇌ triglyceride backbone [cytoplasm] | several | - | - | -
phosphatidate transport | phosphatidate backbone [endoplasmic reticulum membrane] → phosphatidate backbone [cytoplasm] | several | - | - | -
diglyceride transport | diglyceride backbone [endoplasmic reticulum membrane] → diglyceride backbone [cytoplasm] | several | - | - | -
sn-2-acyl-1-lysophosphatidylinositol transport | sn-2-acyl-1-lysophosphatidylinositol backbone [endoplasmic reticulum membrane] → sn-2-acyl-1-lysophosphatidylinositol backbone [cytoplasm] | several | - | - | -
ATP transport | ATP [cytoplasm] + ADP [endoplasmic reticulum membrane] ⇌ ADP [cytoplasm] + ATP [endoplasmic reticulum membrane] | several | 2.7.4.6 | - | -

Genes: AQY2, AQY1, GAP1